Path2Models BMID000000141298: Zeatin biosynthesis
Organism: Prochlorococcus marinus (strain MIT 9215)
1 reaction and 1 gene.
The model assigns no subsystems; reactions are grouped by the KEGG pathway of their KEGG reaction, so a group may be only a fragment of its pathway. Arrows are two-way because the pipeline did not curate directions.

reaction | equation | compartment | EC | gene rule | PMID
MNXR59223_i: delta2-isopentenyl-diphosphate:tRNA isopentenyltransferase | Dimethylallyl diphosphate + polynucleotide ⇌ diphosphate(3-) + tRNA containing 6-isopentenyladenosine | intracellular | 2.5.1.75, 2.5.1.8 | P9215_19091 | -